KBase model GCF_000005825.2: Ubiquinone and other terpenoid-quinone biosynthesis
Organism: Alkalihalophilus pseudofirmus OF4
12 reactions and 7 genes.
The model file names no subsystems; reactions are grouped by the subsystem or pathway that their identifiers have in BiGG, VMH, KEGG or MetaCyc, so a group may be only a fragment of its pathway.

1. L-Tyrosine:2-oxoglutarate aminotransferase (rxn00527_c0), EC 2.6.1.1, 2.6.1.5, 2.6.1.57
   2-Oxoglutarate + L-Tyrosine <-> L-Glutamate + p-hydroxyphenylpyruvate  (cytosol)
   Genes: (BPOF4_RS10590 and BPOF4_RS07700 and BPOF4_RS02980 and BPOF4_RS18955 and BPOF4_RS08490) or BPOF4_RS10590 or BPOF4_RS07550

2. S-adenosyl-L-methionine:3-(all-trans-octaprenyl)benzene-1,2-diol 2-O-methyltransferase (rxn03395_c0), EC 2.1.1.222
   S-Adenosyl-L-methionine + 2-Octaprenyl-6-hydroxyphenol -> S-Adenosyl-homocysteine + H+ + 2-Octaprenyl-6-methoxyphenol  (cytosol)

3. Chorismate hydroxymutase (rxn01258_c0), EC 5.4.4.2, 5.4.99.6
   Chorismate -> Isochorismate  (cytosol)

4. (1R,6R)-6-hydroxy-2-succinylcyclohexa-2,4-diene-1-carboxylate hydrolyase (2-succinylbenzoate-forming) (rxn02832_c0), EC 4.2.1.113
   SHCHC -> H2O + Succinylbenzoate  (cytosol)

5. O-Succinylbenzoate:CoA ligase (AMP-forming) (rxn02831_c0), EC 6.2.1.26
   ATP + CoA + Succinylbenzoate -> PPi + AMP + H+ + Succinylbenzoyl-CoA  (cytosol)

6. O-Succinylbenzoyl-CoA 1,4-dihydroxy-2-naphthoate-lyase (rxn02898_c0), EC 4.1.3.36
   Succinylbenzoyl-CoA -> CoA + 1-4-Dihydroxy-2-naphthoate  (cytosol)

7. chorismate pyruvate-lyase (4-hydroxybenzoate-forming) (rxn00966_c0), EC 4.1.3.40
   Chorismate -> Pyruvate + 4-Hydroxybenzoate  (cytosol)

8. all-trans-octaprenyl-diphosphate:4-hydroxybenzoate 3-octaprenyltransferase (rxn03893_c0), EC 2.5.1.-, 2.5.1.39
   4-Hydroxybenzoate + Farnesylfarnesylgeraniol -> PPi + H+ + 3-Octaprenyl-4-hydroxybenzoate  (cytosol)

9. 3-octaprenyl-4-hydroxybenzoate carboxy-lyase (rxn03393_c0), EC 4.1.1.-
   H+ + 3-Octaprenyl-4-hydroxybenzoate -> CO2 + 2-Octaprenylphenol  (cytosol)

10. rxn03397_c0, EC 2.1.1.201
   S-Adenosyl-L-methionine + 2-Octaprenyl-6-methoxy-1,4-benzoquinone -> S-Adenosyl-homocysteine + H+ + 2-Octaprenyl-3-methyl-6-methoxy-1,4-benzoquinone  (cytosol)

11. 2-Octaprenyl-3-methyl-6-methoxy-1,4-benzoquinone ,NADPH2:oxygen oxidoreductase (rxn04139_c0), EC 1.14.13.-
   NADPH + O2 + H+ + 2-Octaprenyl-3-methyl-6-methoxy-1,4-benzoquinone -> H2O + NADP + 2-Octaprenyl-3-methyl-5-hydroxy-6-methoxy-1,4-benzoquinone  (cytosol)
   Genes: BPOF4_RS10770

12. 3-demethylubiquinone-9 3-o-methyltransferase (rxn11946_c0), EC 2.1.1.64
   S-Adenosyl-L-methionine + 2-Octaprenyl-3-methyl-5-hydroxy-6-methoxy-1,4-benzoquinone -> S-Adenosyl-homocysteine + H+ + Ubiquinone-8  (cytosol)

Genes: BPOF4_RS10590, BPOF4_RS07700, BPOF4_RS02980, BPOF4_RS18955, BPOF4_RS08490, BPOF4_RS07550, BPOF4_RS10770